SRR9220442.asm1 (Gibbons-Lab/2021_microbiome_course_data): Glycine and Serine Metabolism
Organism: an organism or community that the file does not name
11 reactions and 15 genes.
The model file names no subsystems; reactions are grouped by the subsystem or pathway that their identifiers have in BiGG, VMH, KEGG or MetaCyc, so a group may be only a fragment of its pathway.

1. (S)-alpha-hydroxyglutarate dehydrogenase, EC 1.1.1.272, 1.1.1.399
   (S)-2-Hydroxyglutarate + NAD+ <=> 2-Oxoglutarate + H+ + NADH  (cytosol)
   Genes: k141_11_138

2. Glycerate kinase, EC 2.7.1.165, 2.7.1.31
   ATP + (R)-Glycerate => D-Glycerate 2-phosphate + ADP + H+  (cytosol)
   Genes: k141_11_232

3. Homoserine dehydrogenase  NADH   irreversible, EC 1.1.1.3
   L-Aspartate 4-semialdehyde + H+ + NADH => L-Homoserine + NAD+  (cytosol)
   Genes: k141_14_91

4. Phosphoglycerate dehydrogenase, EC 1.1.1.95
   3-Phospho-D-glycerate + NAD+ => 3-Phosphohydroxypyruvate + H+ + NADH  (cytosol)
   Genes: k141_11_138 or k141_17_554 or k141_18_347

5. Phosphoserine transaminase, EC 2.6.1.52
   3-Phosphohydroxypyruvate + L-Glutamate => 2-Oxoglutarate + O-Phospho-L-serine  (cytosol)
   Genes: k141_18_427

6. Phosphoserine phosphatase (L-serine), EC 3.1.3.3
   H2O + O-Phospho-L-serine => Phosphate + L-Serine  (cytosol)
   Genes: k141_17_90 or k141_8_59 or (k141_17_90 and k141_18_57)

7. Glycine hydroxymethyltransferase, reversible, EC 2.1.2.1
   L-Serine + 5,6,7,8-Tetrahydrofolate <=> Glycine + H2O + 5,10-Methylenetetrahydrofolate  (cytosol)
   Genes: k141_17_479

8. L-serine deaminase, EC 4.3.1.15, 4.3.1.17, 4.3.1.19
   L-Serine => Ammonium + Pyruvate  (cytosol)
   Genes: k141_17_209 or k141_7_4

9. Phospho-L-serine phosphatase (periplasmic), EC 3.1.3.3
   H2O + O-Phospho-L-serine => Phosphate + L-Serine  (periplasm)
   Genes: k141_9_29

10. D-serine deaminase, EC 4.3.1.18
   D-Serine => Ammonium + Pyruvate  (cytosol)
   Genes: k141_17_209

11. L-threonine dehydrogenase, EC 1.1.1.103
   NAD+ + L-Threonine => L-2-Amino-3-oxobutanoate + H+ + NADH  (cytosol)
   Genes: k141_17_382 or k141_18_447